seed:Glycolysis and Gluconeogenesis/GlyceroneP to Pyruvate in Escherichia coli K-12
Subsystem of Escherichia coli str. K-12 substr. MG1655 (brsynth/rpExtractSink), a genome-scale metabolic model of Escherichia coli K-12. It holds 9 reactions and 12 genes.
The model file names no subsystems; reactions are grouped by the subsystem or pathway that their identifiers have in BiGG, VMH, KEGG or MetaCyc, so a group may be only a fragment of its pathway.

- ATP + D-glucose → H(+) + D-glucopyranose 6-phosphate + ADP in the cytoplasm. R63B5848B (EC 2.7.1.1, 2.7.1.2), encoded by GLK_ECOLI. Rhea 17825, 17826; KEGG R00299; MetaNetX MNXR100612.
- D-fructose 6-phosphate ⇌ D-glucopyranose 6-phosphate in the cytoplasm. RAC816246 (EC 5.3.1.9), encoded by G6PI_ECOLI. KEGG R00771; MetaNetX MNXR138699.
- H(+) + NADH + 3-phospho-D-glyceroyl phosphate ⇌ D-glyceraldehyde 3-phosphate + NAD(+) + phosphate in the cytoplasm. R95BAE1CE (EC 1.2.1.12, 1.2.1.59), encoded by G3P1_ECOLI. Rhea 10300, 10301; KEGG R01061; MetaNetX MNXR100040.
- D-glyceraldehyde 3-phosphate ⇌ dihydroxyacetone phosphate in the cytoplasm. R9FED80B1 (EC 5.3.1.1), encoded by TPIS_ECOLI. Rhea 18585, 18586; KEGG R01015; MetaNetX MNXR104918.
- 2-phospho-D-glycerate ⇌ H2O + phosphoenolpyruvate in the cytoplasm. RD3DAA704 (EC 4.2.1.11), encoded by ENO_ECOLI. Rhea 10164, 10165; KEGG R00658; MetaNetX MNXR97932.
- H(+) + ADP + phosphoenolpyruvate → pyruvate + ATP in the cytoplasm. RC978DBA (EC 2.7.1.40), encoded by KPYK1_ECOLI or KPYK2_ECOLI. Rhea 18157, 18158; KEGG R00200; MetaNetX MNXR103371.
- H2O + pyruvate + ATP → 2 H(+) + AMP + phosphoenolpyruvate + phosphate in the cytoplasm. R269FD9C3 (EC 2.7.9.2), encoded by PPSA_ECOLI. Rhea 11364, 11365; KEGG R00199; MetaNetX MNXR103140.
- D-fructose 6-phosphate + ATP → H(+) + D-fructose 1,6-bisphosphate + ADP in the cytoplasm. R172CFD50 (EC 2.7.1.11), encoded by PFKA_ECOLI or PFKB_ECOLI. KEGG R00756; MetaNetX MNXR138694.
- H2O + D-fructose 1,6-bisphosphate → D-fructose 6-phosphate + phosphate in the cytoplasm. R9699FFEC (EC 3.1.3.11, 3.1.3.7), encoded by F16PA_ECOLI or GLPX_ECOLI. KEGG R00762; MetaNetX MNXR138346.